One subsystem of Oryza_sativa_SEED_model (rtsantos3/RiceMM), a genome-scale metabolic model of Oryza sativa: 3 reactions and 10 genes.
The model file names no subsystems; reactions are grouped by the subsystem or pathway that their identifiers have in BiGG, VMH, KEGG or MetaCyc, so a group may be only a fragment of its pathway.

- ATP + CoA + Linoleate -> PPi + AMP + Linoleoyl-CoA in the stroma_0. RXN-9673 (EC 6.2.1.3), encoded by LOC_Os05g25310.1 or LOC_Os01g46750.1 or LOC_Os12g07110.1 or LOC_Os05g04170.1 or LOC_Os06g06350.1 or LOC_Os11g04980.1 or LOC_Os12g04990.1 or LOC_Os11g35400.1 or LOC_Os01g48910.2 or LOC_Os11g06880.1.
- ATP + CoA + Linoleate -> PPi + AMP + Linoleoyl-CoA in the endoplasmic_Reticulum_0. RXN-9673 (EC 6.2.1.3), encoded by LOC_Os12g04990.1 or LOC_Os01g48910.2 or LOC_Os11g35400.1 or LOC_Os11g06880.1 or LOC_Os05g25310.1 or LOC_Os11g04980.1 or LOC_Os01g46750.1 or LOC_Os06g06350.1 or LOC_Os12g07110.1 or LOC_Os05g04170.1.
- ATP + CoA + Linoleate -> PPi + AMP + Linoleoyl-CoA in the peroxisome_0. RXN-9673 (EC 6.2.1.3), encoded by LOC_Os12g04990.1 or LOC_Os11g35400.1 or LOC_Os01g48910.2 or LOC_Os11g06880.1 or LOC_Os05g25310.1 or LOC_Os01g46750.1 or LOC_Os12g07110.1 or LOC_Os06g06350.1 or LOC_Os05g04170.1 or LOC_Os11g04980.1.

Subsystem: gamma-linolenate biosynthesis II (animals)